SRR9220443.asm1 (Gibbons-Lab/2021_microbiome_course_data): Anaplerotic Reactions
Organism: an organism or community that the file does not name
3 reactions and 4 genes.
The model file names no subsystems; reactions are grouped by the subsystem or pathway that their identifiers have in BiGG, VMH, KEGG or MetaCyc, so a group may be only a fragment of its pathway.

- H2O + Diphosphate → H+ + 2 Phosphate in the cytosol. Inorganic diphosphatase (EC 3.6.1.1), encoded by k141_0_67 or k141_17_42 or k141_20_207. Rhea 24576, 24577; KEGG R00004; MetaNetX MNXR100808.
- H2O + Inorganic triphosphate → H+ + Phosphate + Diphosphate in the cytosol. Inorganic triphosphatase (EC 3.6.1.25), encoded by k141_20_207. Rhea 14157, 14158; KEGG R00138; MetaNetX MNXR103069.
- CO2 + H2O + Phosphoenolpyruvate → H+ + Oxaloacetate + Phosphate in the cytosol. Phosphoenolpyruvate carboxylase (EC 4.1.1.31), encoded by k141_19_60. Rhea 23072, 23073; KEGG R00345; MetaNetX MNXR103096.